mycobactin biosynthesis in an organism or community that the file does not name
Subsystem of Fischerella-sp-NIES-3754 (paromita98/RECONSTRUCTION-OF-GENOME-SCALE-METABOLIC-MODEL), a genome-scale metabolic model of an organism or community that the file does not name. It holds 5 reactions.

reaction | equation | compartment | EC | gene rule | PMID
rxn05465_c0: Malonyl-CoA:[acyl-carrier-protein] S-malonyltransferase | Malonyl-CoA + ACP -> CoA + Malonyl-acyl-carrierprotein- | cytosol | 2.3.1.39 | - | -
rxn08014_c0: myristate-[acyl-carrier-protein] ligase | ATP + ACP + Myristic acid -> PPi + H+ + AMP + Myristoyl-ACP | cytosol | 6.2.1.20 | - | -
rxn08020_c0: laurate-[acyl-carrier-protein] ligase | ATP + ACP + ddca -> PPi + H+ + AMP + Dodecanoyl-ACP | cytosol | 6.2.1.20 | - | -
rxn08021_c0: acyl-[acyl-carrier-protein] synthetase  (n-C10:0) | ATP + ACP + Decanoate -> PPi + H+ + AMP + Decanoyl-ACP | cytosol | 6.2.1.20 | - | -
rxn08022_c0: acyl-[acyl-carrier-protein] synthetase  (n-C8:0) | ATP + ACP + octanoate -> PPi + H+ + AMP + Octanoyl-ACP | cytosol | 6.2.1.20 | - | -